One subsystem of workspaceFinalTests12thSep (franciscozorrilla/Chalmers-iGEM2018), a genome-scale metabolic model of an organism or community that the file does not name: 87 reactions.

- 2',3'-Cyclic UMP + H2O => 3'-UMP in the system. 2',3'-cyclic-nucleotide phosphodiesterase (UMP) (periplasm) (EC 3.1.4.16), no gene assigned.
- 3'-UMP + H2O => Phosphate + Uridine in the system. 3'-nucleotidase (UMP) (periplasm) (EC 3.1.3.6), no gene assigned.
- Phosphate + Uridine <=> alpha-D-Ribose 1-phosphate + Uracil in the system. pyrimidine-nucleoside phosphorylase (uracil) (EC 2.4.2.2, 2.4.2.3), no gene assigned.
- Guanine + alpha-D-Ribose 1-phosphate <=> Guanosine + Phosphate in the system. purine-nucleoside phosphorylase (Guanosine) (EC 2.4.2.1, 2.4.2.15), no gene assigned.
- Hypoxanthine + alpha-D-Ribose 1-phosphate <=> Inosine + Phosphate in the system. purine-nucleoside phosphorylase (Inosine) (EC 2.4.2.1, 2.4.2.15), no gene assigned.
- Phosphate + Xanthosine <=> alpha-D-Ribose 1-phosphate + Xanthine in the system. purine-nucleoside phosphorylase (Xanthosine) (EC 2.4.2.-, 2.4.2.1), no gene assigned.
- 5-Phospho-alpha-D-ribose 1-diphosphate + Uracil => Diphosphate + UMP in the system. uracil phosphoribosyltransferase (EC 2.4.2.9), no gene assigned.
- H2O + UMP => Phosphate + Uridine in the system. 5'-nucleotidase (UMP) (EC 3.1.3.5), no gene assigned.
- GTP + Uridine => GDP + UMP in the system. uridine kinase (GTP:Uridine) (EC 2.7.1.48), no gene assigned.
- ADP + UDP <=> ATP + UMP in the system. UMP kinase (EC 2.7.4.14, 2.7.4.22, 2.7.4.4), no gene assigned.
- 2',3'-Cyclic CMP + H2O => 3'-cmp in the system. 2',3'-cyclic-nucleotide phosphodiesterase (CMP) (periplasm) (EC 3.1.4.16), no gene assigned.
- 3'-cmp + H2O => Cytidine + Phosphate in the system. 3'-nucleotidase (CMP) (periplasm) (EC 3.1.3.6), no gene assigned.
- Cytidine + GTP => CMP + GDP in the system. cytidine kinase (GTP) (EC 2.7.1.48), no gene assigned.
- 2',3'-Cyclic AMP + H2O => 3'-AMP in the system. 2',3'-cyclic-nucleotide phosphodiesterase (AMP) (periplasm) (EC 3.1.4.16), no gene assigned.
- 3'-AMP + H2O => Adenosine + Phosphate in the system. 3'-nucleotidase (AMP) (periplasm) (EC 3.1.3.6), no gene assigned.
- Adenosine + ATP => ADP + AMP in the system. adenosine kinase (EC 2.7.1.20, 2.7.1.74), no gene assigned.
- 2',3'-Cyclic GMP + H2O => 3'-GMP in the system. 2',3'-cyclic-nucleotide phosphodiesterase (GMP) (periplasm) (EC 3.1.4.16), no gene assigned.
- 3'-GMP + H2O => Guanosine + Phosphate in the system. 3'-nucleotidase (GMP) (periplasm) (EC 3.1.3.6), no gene assigned.
- 2 ADP <=> AMP + ATP in the system. adenylate kinase (EC 2.7.4.3), no gene assigned.
- ADP + GDP <=> AMP + GTP in the system. adentylate kinase (GTP) (EC 2.7.4.10, 2.7.4.4), no gene assigned.
- AMP + H2O => Adenine + alpha-D-Ribose 5-phosphate in the system. AMP nucleosidase (EC 3.2.2.4), no gene assigned.
- Adenine + 5-Phospho-alpha-D-ribose 1-diphosphate => AMP + Diphosphate in the system. adenine phosphoribosyltransferase (EC 2.4.2.7, 2.4.2.8), no gene assigned.
- ADP + GDP <=> ATP + GMP in the system. guanylate kinase (GMP:ATP) (EC 2.7.4.8), no gene assigned.
- GMP + H2O => Guanosine + Phosphate in the system. 5'-nucleotidase (GMP) (EC 3.1.3.5), no gene assigned.
- ADP + GTP <=> ATP + GDP in the system. nucleoside-diphosphate kinase (ATP:GDP) (EC 2.7.4.6), no gene assigned.
- ADP + UTP <=> ATP + UDP in the system. nucleoside-diphosphate kinase (ATP:UDP) (EC 2.7.4.6), no gene assigned.
- ADP + CTP <=> ATP + CDP in the system. nucleoside-diphosphate kinase (ATP:CDP) (EC 2.7.4.6), no gene assigned.
- ADP + CDP <=> ATP + CMP in the system. cytidylate kinase (CMP) (EC 2.7.4.14, 2.7.4.25), no gene assigned.
- CDP + Reduced thioredoxin => dCDP + H2O + Oxidized thioredoxin in the system. ribonucleoside-diphosphate reductase (CDP) (EC 1.17.4.1), no gene assigned.
- ADP + dCDP <=> ATP + dCMP in the system. cytidylate kinase (dCMP) (EC 2.7.4.13, 2.7.4.14, 2.7.4.25), no gene assigned.
- dCMP + H2O => Deoxycytidine + Phosphate in the system. 5'-nucleotidase (dCMP) (EC 3.1.3.5, 3.1.3.89), no gene assigned.
- ADP + dCTP <=> ATP + dCDP in the system. nucleoside-diphosphate kinase (ATP:dCDP) (EC 2.7.4.6), no gene assigned.
- CDP + glutaredoxin (reduced) => dCDP + glutaredoxin (oxidized) + H2O in the system. ribonucleoside-diphosphate reductase (CDP) (glutaredoxin), no gene assigned.
- ADP + dTTP <=> ATP + dTDP in the system. nucleoside-diphosphate kinase (ATP:dTDP) (EC 2.7.4.6), no gene assigned.
- ADP + dTDP <=> ATP + dTMP in the system. dTMP kinase (EC 2.7.4.12, 2.7.4.13, 2.7.4.9), no gene assigned.
- dTMP + H2O => Phosphate + Thymidine in the system. 5'-nucleotidase (dTMP) (EC 3.1.3.35, 3.1.3.5, 3.1.3.89), no gene assigned.
- ATP + Thymidine => ADP + dTMP in the system. thymidine kinase (ATP:thymidine) (EC 2.7.1.145, 2.7.1.21), no gene assigned.
- ATP + Nicotinate D-ribonucleotide <=> Deamino-NAD+ + Diphosphate in the system. nicotinate-nucleotide adenylyltransferase (EC 2.7.7.1, 2.7.7.18), no gene assigned.
- CMP + H2O => Cytidine + Phosphate in the system. 5'-nucleotidase (CMP) (EC 3.1.3.5, 3.1.3.91), no gene assigned.
- AMP + H2O => Adenosine + Phosphate in the system. 5'-nucleotidase (AMP) (EC 3.1.3.5), no gene assigned.
- GTP + H2O => GDP + Phosphate in the system. nucleoside-triphosphatase (GTP) (EC 3.6.1.15, 3.6.1.5, 3.6.5.1), no gene assigned.
- CTP + H2O => CDP + Phosphate in the system. nucleoside-triphosphatase (CTP) (EC 3.6.1.15, 3.6.1.5), no gene assigned.
- H2O + XTP => Diphosphate + Xanthosine 5'-phosphate in the system. Nucleoside triphosphate pyrophosphorylase (xtp) (EC 3.6.1.-, 3.6.1.66), no gene assigned.
- H2O + Xanthosine 5'-phosphate => Phosphate + Xanthosine in the system. 5'-nucleotidase (XMP) (EC 3.1.3.5), no gene assigned.
- GTP + H2O => GMP + Diphosphate in the system. Nucleoside triphosphate pyrophosphorylase (gtp) (EC 3.6.1.-, 3.6.1.8, 3.6.1.9), no gene assigned.
- CTP + H2O => CMP + Diphosphate in the system. Nucleoside triphosphate pyrophosphorylase (ctp) (EC 3.6.1.65, 3.6.1.8, 3.6.1.9), no gene assigned.
- ATP + H2O => AMP + Diphosphate in the system. Nucleoside triphosphate pyrophosphorylase (atp) (EC 3.6.1.8, 3.6.1.9), no gene assigned.
- dTTP + H2O => dTMP + Diphosphate in the system. Nucleoside triphosphate pyrophosphorylase (dttp) (EC 3.6.1.19, 3.6.1.9), no gene assigned.
- H2O + UTP => Diphosphate + UMP in the system. Nucleoside triphosphate pyrophosphorylase (utp) (EC 3.6.1.8, 3.6.1.9), no gene assigned.
- GTP + H2O => Guanosine + Triphosphate in the system. Nucleoside triphosphate tripolyhydrolase, no gene assigned.
- ADP + Reduced thioredoxin => dADP + H2O + Oxidized thioredoxin in the system. ribonucleoside-diphosphate reductase (ADP) (EC 1.17.4.1), no gene assigned.
- ADP + dADP <=> ATP + dAMP in the system. deoxyadenylate kinase (EC 2.7.4.11, 2.7.4.13, 2.7.4.3), no gene assigned.
- dAMP + H2O => Deoxyadenosine + Phosphate in the system. 5'-nucleotidase (dAMP) (EC 3.1.3.5, 3.1.3.89), no gene assigned.
- ADP + dATP <=> ATP + dADP in the system. nucleoside-diphosphate kinase (ATP:dADP) (EC 2.7.4.6), no gene assigned.
- ADP + glutaredoxin (reduced) => dADP + glutaredoxin (oxidized) + H2O in the system. ribonucleoside-diphosphate reductase (ADP) (glutaredoxin), no gene assigned.
- GDP + Reduced thioredoxin => dGDP + H2O + Oxidized thioredoxin in the system. ribonucleoside-diphosphate reductase (GDP) (EC 1.17.4.1), no gene assigned.
- ADP + dGDP <=> ATP + dGMP in the system. deoxyguanylate kinase (dGMP:ATP) (EC 2.7.4.12, 2.7.4.13, 2.7.4.8), no gene assigned.
- dGMP + H2O => Deoxyguanosine + Phosphate in the system. 5'-nucleotidase (dGMP) (EC 3.1.3.5, 3.1.3.89), no gene assigned.
- Deoxyguanosine + Phosphate <=> 2-Deoxy-D-ribose 1-phosphate + Guanine in the system. purine-nucleoside phosphorylase (Deoxyguanosine) (EC 2.4.2.1, 2.4.2.4), no gene assigned.
- Deoxyinosine + Phosphate <=> 2-Deoxy-D-ribose 1-phosphate + Hypoxanthine in the system. purine-nucleoside phosphorylase (Deoxyinosine) (EC 2.4.2.1, 2.4.2.4), no gene assigned.
- Hypoxanthine + 5-Phospho-alpha-D-ribose 1-diphosphate => IMP + Diphosphate in the system. hypoxanthine phosphoribosyltransferase (Hypoxanthine) (EC 2.4.2.8), no gene assigned.
- H2O + IMP => Inosine + Phosphate in the system. 5'-nucleotidase (IMP) (EC 3.1.3.5, 3.1.3.99), no gene assigned.
- Guanine + 5-Phospho-alpha-D-ribose 1-diphosphate => GMP + Diphosphate in the system. guanine phosphoribosyltransferase (EC 2.4.2.22, 2.4.2.7, 2.4.2.8), no gene assigned.
- ADP + dGTP <=> ATP + dGDP in the system. nucleoside-diphosphate kinase (ATP:dGDP) (EC 2.7.4.6), no gene assigned.
- GDP + glutaredoxin (reduced) => dGDP + glutaredoxin (oxidized) + H2O in the system. ribonucleoside-diphosphate reductase (GDP) (glutaredoxin), no gene assigned.
- Reduced thioredoxin + UDP => dUDP + H2O + Oxidized thioredoxin in the system. ribonucleoside-diphosphate reductase (UDP) (EC 1.17.4.1), no gene assigned.
- ADP + dUTP <=> ATP + dUDP in the system. nucleoside-diphosphate kinase (ATP:dUDP) (EC 2.7.4.6), no gene assigned.
- ADP + dUDP <=> ATP + dUMP in the system. uridylate kinase (dUMP) (EC 2.7.4.13, 2.7.4.4, 2.7.4.9), no gene assigned.
- dUMP + H2O => Deoxyuridine + Phosphate in the system. 5'-nucleotidase (dUMP) (EC 3.1.3.5, 3.1.3.89), no gene assigned.
- dUMP + 5,10-Methylenetetrahydrofolate => 7,8-Dihydrofolate + dTMP in the system. thymidylate synthase (EC 2.1.1.45), no gene assigned.
- glutaredoxin (reduced) + UDP => dUDP + glutaredoxin (oxidized) + H2O in the system. ribonucleoside-diphosphate reductase (UDP) (glutaredoxin), no gene assigned.
- ATP + flavodoxin (reduced) => dATP + flavodoxin (oxidized) + H2O in the system. ribonucleoside-triphosphate reductase (ATP) (flavodoxin), no gene assigned.
- dATP + H2O => dAMP + Diphosphate in the system. Nucleoside triphosphate pyrophosphorylase (datp) (EC 3.6.1.19, 3.6.1.9), no gene assigned.
- dATP + H2O => dITP + Ammonium in the system. dATP amine hydrolysis (spontaneous), no gene assigned.
- dITP + H2O => dIMP + Diphosphate in the system. Nucleoside triphosphate pyrophosphorylase (ditp) (EC 3.6.1.-, 3.6.1.66), no gene assigned.
- dIMP + H2O => Deoxyinosine + Phosphate in the system. 5'-nucleotidase (dIMP), no gene assigned.
- flavodoxin (reduced) + GTP => dGTP + flavodoxin (oxidized) + H2O in the system. ribonucleoside-triphosphate reductase (GTP) (flavodoxin), no gene assigned.
- dGTP + H2O => dGMP + Diphosphate in the system. Nucleoside triphosphate pyrophosphorylase (dgtp) (EC 3.6.1.-, 3.6.1.19, 3.6.1.9), no gene assigned.
- dGTP + H2O => Deoxyguanosine + Triphosphate in the system. Nucleoside triphosphate tripolyhydrolase (EC 3.1.5.1), no gene assigned.
- CTP + flavodoxin (reduced) => dCTP + flavodoxin (oxidized) + H2O in the system. ribonucleoside-triphosphate reductase (CTP) (flavodoxin), no gene assigned.
- dCTP + H2O => dCMP + Diphosphate in the system. Nucleoside triphosphate pyrophosphorylase (dctp) (EC 3.6.1.12, 3.6.1.65, 3.6.1.9), no gene assigned.
- flavodoxin (reduced) + UTP => dUTP + flavodoxin (oxidized) + H2O in the system. ribonucleoside-triphosphate reductase (UTP) (flavodoxin), no gene assigned.
- dUTP + H2O => dUMP + Diphosphate in the system. dUTP diphosphatase (EC 3.6.1.-, 3.6.1.23, 3.6.1.9), no gene assigned.
- ATP + H2O => ITP + Ammonium in the system. ATP amine hydrolysis (spontaneous) (EC 3.5.4.17, 3.5.4.18), no gene assigned.
- ADP + IDP <=> AMP + ITP in the system. adentylate kinase (ITP), no gene assigned.
- H2O + ITP => IDP + Phosphate in the system. nucleoside-triphosphatase (ITP) (EC 3.6.1, 3.6.1.5), no gene assigned.
- H2O + ITP => IMP + Diphosphate in the system. Nucleoside triphosphate pyrophosphorylase (itp) (EC 3.6.1.-, 3.6.1.8, 3.6.1.9), no gene assigned.

Subsystem: Nucleotide Salvage Pathway